Path2Models BMID000000142130: Pyruvate metabolism
Organism: Chlamydia trachomatis Ia/SotonIa1
23 reactions and 26 genes.
The model assigns no subsystems; reactions are grouped by the KEGG pathway of their KEGG reaction, so a group may be only a fragment of its pathway. Arrows are two-way because the pipeline did not curate directions.

1. Acetyl-CoA:carbon-dioxide ligase (ADP-forming), EC 6.4.1.2
   H(+) + malonyl-CoA(5-) + ADP + phosphate <-> acetyl-CoA(4-) + ATP + bicarbonate  (intracellular)
   Genes: SOTONIA1_00125 or SOTONIA1_00126 or SOTONIA1_00276 or SOTONIA1_00304
   KEGG R00742

2. acetyl-CoA:enzyme N6-(dihydrolipoyl)lysine S-acetyltransferase, EC 2.3.1.12
   dihydrolipoylprotein + acetyl-CoA(4-) <-> CoA + [Dihydrolipoyllysine-residue acetyltransferase] S-acetyldihydrolipoyllysine  (intracellular)
   Genes: SOTONIA1_00258 or SOTONIA1_00256 or SOTONIA1_00257 or SOTONIA1_00593
   KEGG R02569

3. R03270, EC 1.2.4.1
   H(+) + [Dihydrolipoyllysine-residue acetyltransferase] S-acetyldihydrolipoyllysine + Thiamine diphosphate <-> 2-Hydroxyethyl-ThPP + Enzyme N6-(lipoyl)lysine  (intracellular)
   Genes: SOTONIA1_00256 or SOTONIA1_00257 or SOTONIA1_00258 or SOTONIA1_00593
   KEGG R03270

4. pyruvate:thiamin diphosphate acetaldehydetransferase (decarboxylating), EC 1.2.4.1, 2.2.1.6, 4.1.1.1
   H(+) + H(+) + pyruvate + Thiamine diphosphate <-> CO(2) + 2-Hydroxyethyl-ThPP  (intracellular)
   Genes: SOTONIA1_00256 or SOTONIA1_00257 or SOTONIA1_00258 or SOTONIA1_00593 or MetaCyc_GJU4_259_MONOMER or MetaCyc_GJU4_260_MONOMER or MetaCyc_GJU4_261_MONOMER
   KEGG R00014

5. GTP:oxaloacetate carboxy-lyase (adding GTP;phosphoenolpyruvate-forming), EC 4.1.1.32
   H(+) + oxaloacetate + GTP <-> CO(2) + GDP(2-) + phosphoenolpyruvate  (intracellular)
   Genes: SOTONIA1_00758 or MetaCyc_GJU4_751_MONOMER
   KEGG R00431

6. ITP:oxaloacetate carboxy-lyase (adding ITP; phosphoenolpyruvate-forming), EC 4.1.1.32, 4.1.1.49
   H(+) + CO(2) + phosphoenolpyruvate + IDP <-> ITP(3-) + oxaloacetate  (intracellular)
   Genes: SOTONIA1_00758
   KEGG R00726

7. (S)-malate:NAD+ oxidoreductase, EC 1.1.1.299, 1.1.1.37, 1.1.1.38
   H(+) + NADH(2-) + oxaloacetate <-> NAD(+) + (S)-malate  (intracellular)
   Genes: SOTONIA1_00396
   KEGG R00342

8. (S)-malate hydro-lyase (fumarate-forming), EC 4.2.1.2
   H2O + fumarate(2-) <-> (S)-malate  (intracellular)
   Genes: SOTONIA1_00916
   KEGG R01082

9. (S)-malate:NADP+ oxidoreductase, EC 1.1.1.299, 1.1.1.82
   H(+) + oxaloacetate + NADPH <-> NADP(+) + (S)-malate  (intracellular)
   Genes: SOTONIA1_00396 or MetaCyc_GJU4_397_MONOMER
   KEGG R00343

10. (S)-malate:NAD+ oxidoreductase (decarboxylating), EC 1.1.1.38, 1.1.1.39, 1.1.1.40, 4.1.1.3
   NAD(+) + (S)-malate <-> NADH(2-) + CO(2) + pyruvate  (intracellular)
   Genes: MetaCyc_GJU4_397_MONOMER
   KEGG R00214

11. pyruvate:ferredoxin 2-oxidoreductase (CoA-acetylating), EC 1.2.7.-, 1.2.7.1
   H(+) + CO(2) + reduced ferredoxin + acetyl-CoA(4-) <-> CoA + oxidized ferredoxin + pyruvate  (intracellular)
   Genes: SOTONIA1_00256 or SOTONIA1_00257 or SOTONIA1_00258 or SOTONIA1_00593
   KEGG R01196

12. ATP:pyruvate 2-O-phosphotransferase, EC 2.7.1.40
   pyruvate + ATP <-> H(+) + ADP + phosphoenolpyruvate  (intracellular)
   Genes: SOTONIA1_00349 or SOTONIA1_00533 or MetaCyc_GJU4_351_MONOMER
   KEGG R00200

13. NTP:pyruvate O2-phosphotransferase, EC 2.7.1.40
   pyruvate + ribonucleoside triphosphate <-> ribonucleoside diphosphate + phosphoenolpyruvate  (intracellular)
   Genes: SOTONIA1_00349
   KEGG R02320

14. ATP:oxaloacetate carboxy-lyase (transphosphorylating;phosphoenolpyruvate-forming), EC 4.1.1.49
   CO(2) + ADP + phosphoenolpyruvate <-> ATP + oxaloacetate  (intracellular)
   Genes: SOTONIA1_00758 or MetaCyc_GJU4_751_MONOMER
   KEGG R00341

15. phosphate:oxaloacetate carboxy-lyase (adding phosphate;phosphoenolpyruvate-forming), EC 4.1.1.31
   H(+) + oxaloacetate + phosphate <-> CO(2) + H2O + phosphoenolpyruvate  (intracellular)
   Genes: SOTONIA1_00758
   KEGG R00345

16. (S)-Malate:NADP+ oxidoreductase(oxaloacetate-decarboxylating), EC 1.1.1.38, 1.1.1.39, 1.1.1.40, 4.1.1.3
   CO(2) + pyruvate + NADPH <-> NADP(+) + (S)-malate  (intracellular)
   Genes: MetaCyc_GJU4_397_MONOMER
   KEGG R00216

17. diphosphate:oxaloacetate carboxy-lyase (transphosphorylating;phosphoenolpyruvate-forming), EC 4.1.1.38
   CO(2) + phosphoenolpyruvate + phosphate <-> diphosphate(3-) + oxaloacetate  (intracellular)
   Genes: MetaCyc_GJU4_751_MONOMER
   KEGG R00346

18. ATP:pyruvate,water phosphotransferase, EC 2.7.9.2
   H2O + pyruvate + ATP <-> 2 H(+) + AMP + phosphoenolpyruvate + phosphate  (intracellular)
   Genes: SOTONIA1_00349
   KEGG R00199

19. Acetyl-CoA:formate C-acetyltransferase, EC 1.97.1.4, 2.3.1.54
   CoA + pyruvate <-> acetyl-CoA(4-) + formate  (intracellular)
   Genes: SOTONIA1_00256 or SOTONIA1_00257 or SOTONIA1_00258 or SOTONIA1_00593
   KEGG R00212

20. (R)-Lactate:NAD+ oxidoreductase, EC 1.1.1.28
   H(+) + NADH(2-) + pyruvate <-> (R)-lactate + NAD(+)  (intracellular)
   KEGG R00704

21. enzyme N6-(dihydrolipoyl)lysine:NAD+ oxidoreductase, EC 1.8.1.4
   H(+) + NADH(2-) + Enzyme N6-(lipoyl)lysine <-> dihydrolipoylprotein + NAD(+)  (intracellular)
   Genes: SOTONIA1_00593 or SOTONIA1_00056 or SOTONIA1_00057 or SOTONIA1_00421 or SOTONIA1_00358 or SOTONIA1_00256 or SOTONIA1_00257 or SOTONIA1_00258
   KEGG R07618

22. (S)-Lactate:NAD+ oxidoreductase, EC 1.1.1.27
   H(+) + NADH(2-) + pyruvate <-> (S)-lactate + NAD(+)  (intracellular)
   KEGG R00703

23. Succinate:ubiquinone oxidoreductase, EC 1.3.5.1
   succinate(2-) + Ubiquinone <-> Ubiquinol + fumarate(2-)  (intracellular)
   Genes: SOTONIA1_00627 or SOTONIA1_00628 or SOTONIA1_00629
   KEGG R02164

Genes: SOTONIA1_00256, SOTONIA1_00257, SOTONIA1_00258, SOTONIA1_00593, MetaCyc_GJU4_259_MONOMER, MetaCyc_GJU4_260_MONOMER, MetaCyc_GJU4_261_MONOMER, SOTONIA1_00349, SOTONIA1_00533, MetaCyc_GJU4_351_MONOMER, SOTONIA1_00056, SOTONIA1_00057, SOTONIA1_00421, SOTONIA1_00358, SOTONIA1_00758, MetaCyc_GJU4_751_MONOMER, SOTONIA1_00916, SOTONIA1_00396, SOTONIA1_00125, SOTONIA1_00126, SOTONIA1_00276, SOTONIA1_00304, SOTONIA1_00627, SOTONIA1_00628, SOTONIA1_00629, MetaCyc_GJU4_397_MONOMER